# Carbon metabolism - Planococcus kocurii
KEGG pathway pku01200
Organism: Planococcus kocurii (Prokaryotes > Bacteria > Bacilli > Planococcus)
Projected from a reference pathway through KEGG orthologs, so not all of it need apply to this organism.
Class: Pathway map

Carbon metabolism is the most basic aspect of life. This map presents an overall view of central carbon metabolism, where the number of carbons is shown for each compound denoted by a circle, excluding a cofactor (CoA, CoM, THF, or THMPT) that is replaced by an asterisk. The map contains carbon utilization pathways of glycolysis (map00010), pentose phosphate pathway (map00030), and citrate cycle (map00020), and six known carbon fixation pathways (map00710 and map00720) as well as some pathways of methane metabolism (map00680). The six carbon fixation pathways are: (1) reductive pentose phosphate cycle (Calvin cycle) in plants and cyanobacteria that perform oxygenic photosynthesis, (2) reductive citrate cycle in photosynthetic green sulfur bacteria and some chemolithoautotrophs, (3) 3-hydroxypropionate bi-cycle in photosynthetic green nonsulfur bacteria, two variants of 4-hydroxybutyrate pathways in Crenarchaeota called (4) hydroxypropionate-hydroxybutyrate cycle and (5) dicarboxylate-hydroxybutyrate cycle, and (6) reductive acetyl-CoA pathway in methanogenic bacteria.

## Glycolysis (Embden-Meyerhof pathway), glucose => pyruvate (module M00001, complete in this genome)
Step 1: alpha-D-Glucose => alpha-D-Glucose 6-phosphate. ATP + alpha-D-Glucose <=> ADP + alpha-D-Glucose 6-phosphate (R01786, EC 2.7.1.2). Catalysed by glucokinase: AUO94_13875.
Step 2: alpha-D-Glucose 6-phosphate <=> D-Fructose 6-phosphate (R13199, EC 5.3.1.9). Catalysed by glucose-6-phosphate isomerase: AUO94_12720.
Step 3: D-Fructose 6-phosphate => D-Fructose 1,6-bisphosphate. ATP + D-Fructose 6-phosphate <=> ADP + D-Fructose 1,6-bisphosphate (R00756, EC 2.7.1.11). Catalysed by 6-phosphofructokinase 1: AUO94_10535.
Step 4: D-Fructose 1,6-bisphosphate <=> Glycerone phosphate + D-Glyceraldehyde 3-phosphate (R01068, EC 4.1.2.13). Catalysed by fructose-bisphosphate aldolase, class I: AUO94_13035; fructose-bisphosphate aldolase, class II: AUO94_03535.
Step 5: Glycerone phosphate <=> D-Glyceraldehyde 3-phosphate. D-Glyceraldehyde 3-phosphate <=> Glycerone phosphate (R01015, EC 5.3.1.1). Catalysed by triosephosphate isomerase (TIM): tpiA (AUO94_11590).
Step 6: D-Glyceraldehyde 3-phosphate <=> 3-Phospho-D-glyceroyl phosphate. D-Glyceraldehyde 3-phosphate + Orthophosphate + NAD+ <=> 3-Phospho-D-glyceroyl phosphate + NADH + H+ (R01061, EC 1.2.1.12, 1.2.1.59). Catalysed by glyceraldehyde 3-phosphate dehydrogenase (phosphorylating): AUO94_11600; glyceraldehyde-3-phosphate dehydrogenase (NAD(P)+) (phosphorylating): AUO94_10460. Alternatively: D-Glyceraldehyde 3-phosphate + Orthophosphate + NADP+ <=> 3-Phospho-D-glyceroyl phosphate + NADPH + H+ (R01063, EC 1.2.1.59). Catalysed by glyceraldehyde-3-phosphate dehydrogenase (NAD(P)+) (phosphorylating): AUO94_10460.
Step 7: 3-Phospho-D-glyceroyl phosphate <=> 3-Phospho-D-glycerate. ATP + 3-Phospho-D-glycerate <=> ADP + 3-Phospho-D-glyceroyl phosphate (R01512, EC 2.7.2.3). Catalysed by phosphoglycerate kinase: pgk (AUO94_11595).
Step 8: 3-Phospho-D-glycerate <=> 2-Phospho-D-glycerate. 2-Phospho-D-glycerate <=> 3-Phospho-D-glycerate (R01518, EC 5.4.2.11, 5.4.2.12). Catalysed by 2,3-bisphosphoglycerate-dependent phosphoglycerate mutase: AUO94_02500; 2,3-bisphosphoglycerate-independent phosphoglycerate mutase: AUO94_11585; 2,3-bisphosphoglycerate-dependent phosphoglycerate mutase: AUO94_00990.
Step 9: 2-Phospho-D-glycerate <=> Phosphoenolpyruvate. 2-Phospho-D-glycerate <=> Phosphoenolpyruvate + H2O (R00658, EC 4.2.1.11). Catalysed by enolase 1/2/3: eno (AUO94_11580).
Step 10: Phosphoenolpyruvate => Pyruvate. ATP + Pyruvate <=> ADP + Phosphoenolpyruvate (R00200, EC 2.7.1.40). Catalysed by pyruvate kinase: AUO94_10530.

## Citrate cycle (TCA cycle, Krebs cycle) (module M00009, complete in this genome)
Step 1: Acetyl-CoA + Oxaloacetate <=> Citrate. Citrate + CoA <=> Acetyl-CoA + H2O + Oxaloacetate (R00351, EC 2.3.3.1). Catalysed by citrate synthase: AUO94_10520, AUO94_16180.
Step 2: Citrate => Isocitrate. Citrate <=> cis-Aconitate + H2O (R01325, EC 4.2.1.3). Catalysed by aconitate hydratase: AUO94_09095. Then: Isocitrate <=> cis-Aconitate + H2O (R01900, EC 4.2.1.3). Catalysed by aconitate hydratase: AUO94_09095. Alternatively: Citrate <=> Isocitrate (R01324, EC 4.2.1.3). Catalysed by aconitate hydratase: AUO94_09095.
Step 3: Isocitrate => 2-Oxoglutarate. Isocitrate + NADP+ <=> Oxalosuccinate + NADPH + H+ (R01899, EC 1.1.1.42). Catalysed by isocitrate dehydrogenase: AUO94_10515. Then: Oxalosuccinate <=> 2-Oxoglutarate + CO2 (R00268, EC 1.1.1.42). Catalysed by isocitrate dehydrogenase: AUO94_10515. Alternatively: Isocitrate + NADP+ <=> 2-Oxoglutarate + CO2 + NADPH + H+ (R00267, EC 1.1.1.42). Catalysed by isocitrate dehydrogenase: AUO94_10515.
Step 4: 2-Oxoglutarate + Enzyme N6-(lipoyl)lysine => [Dihydrolipoyllysine-residue succinyltransferase] S-succinyldihydrolipoyllysine. 2-Oxoglutarate + Thiamin diphosphate <=> 3-Carboxy-1-hydroxypropyl-ThPP + CO2 (R00621, EC 1.2.4.2). Catalysed by 2-oxoglutarate dehydrogenase E1 component: AUO94_07895. Then: 3-Carboxy-1-hydroxypropyl-ThPP + Enzyme N6-(lipoyl)lysine <=> [Dihydrolipoyllysine-residue succinyltransferase] S-succinyldihydrolipoyllysine + Thiamin diphosphate (R03316, EC 1.2.4.2). Catalysed by 2-oxoglutarate dehydrogenase E1 component: AUO94_07895. Alternatively: 2-Oxoglutarate + Enzyme N6-(lipoyl)lysine <=> [Dihydrolipoyllysine-residue succinyltransferase] S-succinyldihydrolipoyllysine + CO2 (R01700, EC 1.2.4.2). Catalysed by 2-oxoglutarate dehydrogenase E1 component: AUO94_07895.
Step 5: [Dihydrolipoyllysine-residue succinyltransferase] S-succinyldihydrolipoyllysine => Succinyl-CoA + Enzyme N6-(dihydrolipoyl)lysine. Succinyl-CoA + Enzyme N6-(dihydrolipoyl)lysine <=> CoA + [Dihydrolipoyllysine-residue succinyltransferase] S-succinyldihydrolipoyllysine (R02570, EC 2.3.1.61). Catalysed by 2-oxoglutarate dehydrogenase E2 component (dihydrolipoamide succinyltransferase): AUO94_07900.
Step 6: Enzyme N6-(dihydrolipoyl)lysine => Enzyme N6-(lipoyl)lysine. Enzyme N6-(dihydrolipoyl)lysine + NAD+ <=> Enzyme N6-(lipoyl)lysine + NADH + H+ (R07618, EC 1.8.1.4). Catalysed by dihydrolipoyl dehydrogenase: AUO94_05575, AUO94_09260.
Step 7: Succinyl-CoA <=> Succinate. ATP + Succinate + CoA <=> ADP + Orthophosphate + Succinyl-CoA (R00405, EC 6.2.1.5). Catalysed by succinyl-CoA synthetase alpha subunit: AUO94_06185; succinyl-CoA synthetase beta subunit: sucC (AUO94_06180). Alternatively: Succinyl-CoA + Acetate <=> Acetyl-CoA + Succinate (R10343, EC 2.8.3.18). Catalysed by succinyl-CoA:acetate CoA-transferase: AUO94_02000, AUO94_02010.
Step 8: Succinate <=> Fumarate. Quinone + Succinate <=> Hydroquinone + Fumarate (R02164, EC 1.3.5.1). Catalysed by succinate dehydrogenase flavoprotein subunit: sdhA (AUO94_10270); succinate dehydrogenase iron-sulfur subunit: sdhB (AUO94_07465), sdhB (AUO94_10265); succinate dehydrogenase cytochrome b subunit: AUO94_10275.
Step 9: Fumarate <=> (S)-Malate. (S)-Malate <=> Fumarate + H2O (R01082, EC 4.2.1.2). Catalysed by fumarate hydratase, class II: AUO94_14935.
Step 10: (S)-Malate => Oxaloacetate. (S)-Malate + NAD+ <=> Oxaloacetate + NADH + H+ (R00342, EC 1.1.1.37). Catalysed by malate dehydrogenase: AUO94_10510. Alternatively: (S)-Malate + Quinone <=> Oxaloacetate + Hydroquinone (R00361, EC 1.1.5.4). Catalysed by malate dehydrogenase (quinone): AUO94_00700.

## Pentose phosphate pathway, non-oxidative phase, fructose-6P => ribose-5P (module M00007, complete in this genome)
Step 1: D-Fructose 6-phosphate + D-Glyceraldehyde 3-phosphate <=> D-Erythrose 4-phosphate + D-Xylulose 5-phosphate (R01067, EC 2.2.1.1). Catalysed by transketolase: AUO94_06525.
Step 2: D-Erythrose 4-phosphate + D-Fructose 6-phosphate <=> Sedoheptulose 7-phosphate + D-Glyceraldehyde 3-phosphate. Sedoheptulose 7-phosphate + D-Glyceraldehyde 3-phosphate <=> D-Erythrose 4-phosphate + D-Fructose 6-phosphate (R08575, EC 2.2.1.2). Catalysed by transaldolase: AUO94_03540.
Step 3: Sedoheptulose 7-phosphate + D-Glyceraldehyde 3-phosphate <=> D-Ribose 5-phosphate + D-Xylulose 5-phosphate (R01641, EC 2.2.1.1). Catalysed by transketolase: AUO94_06525.
Step 4: D-Xylulose 5-phosphate <=> D-Ribulose 5-phosphate. D-Ribulose 5-phosphate <=> D-Xylulose 5-phosphate (R01529, EC 5.1.3.1). Catalysed by ribulose-phosphate 3-epimerase: AUO94_06050.
Step 5: D-Ribulose 5-phosphate <=> D-Ribose 5-phosphate. D-Ribose 5-phosphate <=> D-Ribulose 5-phosphate (R01056, EC 5.3.1.6). Catalysed by ribose 5-phosphate isomerase B: AUO94_03590.

## Glyoxylate cycle (module M00012, complete in this genome)
Step 1: Acetyl-CoA + Oxaloacetate <=> Citrate. Reaction R00351 (AUO94_10520, AUO94_16180), as in step 1 of module M00009.
Step 2: Citrate => cis-Aconitate. Reaction R01325 (AUO94_09095), as in step 2 of module M00009.
Step 3: cis-Aconitate => Isocitrate. Reaction R01900 (AUO94_09095), as in step 2 of module M00009.
Step 4: Isocitrate => Glyoxylate. Isocitrate <=> Succinate + Glyoxylate (R00479, EC 4.1.3.1). Catalysed by isocitrate/methylisocitrate lyase: AUO94_08270.
Step 5: Acetyl-CoA + Glyoxylate <=> (S)-Malate. (S)-Malate + CoA <=> Acetyl-CoA + H2O + Glyoxylate (R00472, EC 2.3.3.9). Catalysed by malate synthase: AUO94_04765.
Step 6: (S)-Malate <=> Oxaloacetate. Reaction R00342 (AUO94_10510), as in step 10 of module M00009.

## Glycine cleavage system (module M00621, complete in this genome)
Step 1: Glycine + Lipoylprotein <=> [Protein]-S8-aminomethyldihydrolipoyllysine + CO2 (R03425, EC 1.4.4.2). Catalysed by glycine cleavage system P protein (glycine dehydrogenase) subunit 1: AUO94_09400; glycine cleavage system P protein (glycine dehydrogenase) subunit 2: AUO94_09395.
Step 2: [Protein]-S8-aminomethyldihydrolipoyllysine + Tetrahydrofolate <=> Dihydrolipoylprotein + 5,10-Methylenetetrahydrofolate + Ammonia (R04125, EC 2.1.2.10). Catalysed by glycine cleavage system T protein (aminomethyltransferase): AUO94_09405.
Step 3: Dihydrolipoylprotein => Lipoylprotein. Dihydrolipoylprotein + NAD+ <=> Lipoylprotein + NADH + H+ (R03815, EC 1.8.1.4). Catalysed by dihydrolipoyl dehydrogenase: AUO94_05575, AUO94_09260.
Step 4: From the substrate of step 2: Glycine + Tetrahydrofolate => Ammonia + 5,10-Methylenetetrahydrofolate. Glycine + Tetrahydrofolate + NAD+ <=> 5,10-Methylenetetrahydrofolate + Ammonia + CO2 + NADH + H+ (R01221, EC 1.4.1.27). Catalysed by glycine cleavage system P protein (glycine dehydrogenase) subunit 1: AUO94_09400; glycine cleavage system P protein (glycine dehydrogenase) subunit 2: AUO94_09395; dihydrolipoyl dehydrogenase: AUO94_05575, AUO94_09260; glycine cleavage system T protein (aminomethyltransferase): AUO94_09405; glycine cleavage system H protein: AUO94_11505.

## Cysteine biosynthesis, serine => cysteine (module M00021, complete in this genome)
Step 1: L-Serine => O-Acetyl-L-serine. L-Serine + Acetyl-CoA <=> O-Acetyl-L-serine + CoA (R00586, EC 2.3.1.30). Catalysed by serine O-acetyltransferase: AUO94_16565.
Step 2: O-Acetyl-L-serine + Hydrogen sulfide => L-Cysteine. O-Acetyl-L-serine + Hydrogen sulfide <=> L-Cysteine + Acetate (R00897, EC 2.5.1.47). Catalysed by cysteine synthase: AUO94_12815, AUO94_16725.

## Reductive pentose phosphate cycle (Calvin cycle) (module M00165, partly present)
Step 1: CO2 + D-Ribulose 1,5-bisphosphate => 3-Phospho-D-glycerate. Reaction R00024. No gene is listed for this step.
Step 2: 3-Phospho-D-glycerate <=> 3-Phospho-D-glyceroyl phosphate. Reaction R01512 (pgk), as in step 7 of module M00001.
Step 3: 3-Phospho-D-glyceroyl phosphate <=> D-Glyceraldehyde 3-phosphate. Reaction R01061 (AUO94_11600, AUO94_10460), as in step 6 of module M00001. Alternatively: Reaction R01063 (AUO94_10460), as in step 6 of module M00001.
Step 4: D-Glyceraldehyde 3-phosphate <=> Glycerone phosphate. Reaction R01015 (tpiA), as in step 5 of module M00001.
Step 5: D-Glyceraldehyde 3-phosphate + Glycerone phosphate <=> D-Fructose 1,6-bisphosphate. Reaction R01068 (AUO94_13035, AUO94_03535), as in step 4 of module M00001.
Step 6: D-Fructose 1,6-bisphosphate => D-Fructose 6-phosphate. D-Fructose 1,6-bisphosphate + H2O <=> D-Fructose 6-phosphate + Orthophosphate (R00762, EC 3.1.3.11). Catalysed by fructose-1,6-bisphosphatase II: glpX (AUO94_03550).
Step 7: D-Fructose 6-phosphate + D-Glyceraldehyde 3-phosphate <=> D-Erythrose 4-phosphate + D-Xylulose 5-phosphate. Reaction R01067 (AUO94_06525), as in step 1 of module M00007.
Step 8: D-Erythrose 4-phosphate + Glycerone phosphate => Sedoheptulose 1,7-bisphosphate. Sedoheptulose 1,7-bisphosphate <=> Glycerone phosphate + D-Erythrose 4-phosphate (R01829, EC 4.1.2.13). Catalysed by fructose-bisphosphate aldolase, class I: AUO94_13035; fructose-bisphosphate aldolase, class II: AUO94_03535.
Step 9: From the product of step 7: D-Erythrose 4-phosphate + D-Fructose 6-phosphate <=> Sedoheptulose 7-phosphate + D-Glyceraldehyde 3-phosphate. Reaction R08575 (AUO94_03540), as in step 2 of module M00007.
Step 10: From the product of step 8: Sedoheptulose 1,7-bisphosphate => Sedoheptulose 7-phosphate. Reaction R01845. No gene is listed for this step.
Step 11: Sedoheptulose 7-phosphate + D-Glyceraldehyde 3-phosphate <=> D-Ribose 5-phosphate + D-Xylulose 5-phosphate. Reaction R01641 (AUO94_06525), as in step 3 of module M00007.
Step 12: D-Ribose 5-phosphate <=> D-Ribulose 5-phosphate. Reaction R01056 (AUO94_03590), as in step 5 of module M00007.
Step 13: From the product of step 11: D-Xylulose 5-phosphate <=> D-Ribulose 5-phosphate. Reaction R01529 (AUO94_06050), as in step 4 of module M00007.
Step 14: D-Ribulose 5-phosphate => D-Ribulose 1,5-bisphosphate. Reaction R01523. No gene is listed for this step.

## Pentose phosphate pathway (Pentose phosphate cycle) (module M00004, partly present)
Step 1: beta-D-Glucose 6-phosphate => D-Glucono-1,5-lactone 6-phosphate. Reaction R02736 or R10907. No gene is listed for this step.
Step 2: D-Glucono-1,5-lactone 6-phosphate => 6-Phospho-D-gluconate. D-Glucono-1,5-lactone 6-phosphate + H2O <=> 6-Phospho-D-gluconate (R02035, EC 3.1.1.31). Catalysed by 6-phosphogluconolactonase: AUO94_15395.
Step 3: 6-Phospho-D-gluconate => D-Ribulose 5-phosphate. 6-Phospho-D-gluconate + NADP+ <=> D-Ribulose 5-phosphate + CO2 + NADPH + H+ (R01528, EC 1.1.1.44). Catalysed by 6-phosphogluconate dehydrogenase: AUO94_01015. Alternatively: 6-Phospho-D-gluconate + NAD+ <=> D-Ribulose 5-phosphate + CO2 + NADH + H+ (R10221, EC 1.1.1.343). Catalysed by 6-phosphogluconate dehydrogenase: AUO94_01015.
Step 4: D-Ribulose 5-phosphate <=> D-Xylulose 5-phosphate. Reaction R01529 (AUO94_06050), as in step 4 of module M00007.
Step 5: From the product of step 3: D-Ribulose 5-phosphate <=> D-Ribose 5-phosphate. Reaction R01056 (AUO94_03590), as in step 5 of module M00007.
Step 6: D-Ribose 5-phosphate + D-Xylulose 5-phosphate <=> Sedoheptulose 7-phosphate + D-Glyceraldehyde 3-phosphate. Reaction R01641 (AUO94_06525), as in step 3 of module M00007.
Step 7: Sedoheptulose 7-phosphate + D-Glyceraldehyde 3-phosphate <=> D-Erythrose 4-phosphate + D-Fructose 6-phosphate. Reaction R08575 (AUO94_03540), as in step 2 of module M00007.
Step 8: D-Erythrose 4-phosphate + D-Xylulose 5-phosphate <=> D-Fructose 6-phosphate + D-Glyceraldehyde 3-phosphate. Reaction R01067 (AUO94_06525), as in step 1 of module M00007.
Step 9: D-Fructose 6-phosphate <=> alpha-D-Glucose 6-phosphate. Reaction R13199 (AUO94_12720), as in step 2 of module M00001.
Step 10: alpha-D-Glucose 6-phosphate <=> beta-D-Glucose 6-phosphate (R02739, EC 5.3.1.9). Catalysed by glucose-6-phosphate isomerase: AUO94_12720.

## Propanoyl-CoA metabolism, propanoyl-CoA => succinyl-CoA (module M00741, partly present)
Step 1: Propanoyl-CoA => (S)-Methylmalonyl-CoA. ATP + Propanoyl-CoA + HCO3- <=> ADP + Orthophosphate + (S)-Methylmalonyl-CoA (R01859, EC 6.4.1.3). Catalysed by propionyl-CoA carboxylase beta subunit: AUO94_09210.
Step 2: (S)-Methylmalonyl-CoA => (R)-Methylmalonyl-CoA. (R)-Methylmalonyl-CoA <=> (S)-Methylmalonyl-CoA (R02765, EC 5.1.99.1). Catalysed by methylmalonyl-CoA/ethylmalonyl-CoA epimerase: AUO94_09215.
Step 3: (R)-Methylmalonyl-CoA <=> Succinyl-CoA (R00833, EC 5.4.99.2). Catalysed by methylmalonyl-CoA mutase: AUO94_09235, AUO94_09240.

## Serine biosynthesis, glycerate-3P => serine (module M00020, partly present)
Step 1: 3-Phospho-D-glycerate => 3-Phosphonooxypyruvate. 3-Phospho-D-glycerate + NAD+ <=> 3-Phosphonooxypyruvate + NADH + H+ (R01513, EC 1.1.1.95). Catalysed by D-3-phosphoglycerate dehydrogenase / 2-oxoglutarate reductase: AUO94_02650.
Step 2: 3-Phosphonooxypyruvate => O-Phospho-L-serine. Reaction R04173. No gene is listed for this step.
Step 3: O-Phospho-L-serine => L-Serine. O-Phospho-L-serine + H2O <=> L-Serine + Orthophosphate (R00582, EC 3.1.3.3). Catalysed by phosphoserine phosphatase: AUO94_02655.

## Further reactions
Acetyl-CoA => Malonyl-CoA. ATP + Acetyl-CoA + HCO3- <=> ADP + Orthophosphate + Malonyl-CoA (R00742, EC 6.4.1.2). Catalysed by acetyl-CoA carboxylase, biotin carboxylase subunit: AUO94_05780, AUO94_09350; acetyl-CoA carboxylase carboxyl transferase subunit alpha: AUO94_10540; acetyl-CoA carboxylase carboxyl transferase subunit beta: AUO94_10545; acetyl-CoA carboxylase biotin carboxyl carrier protein: AUO94_05785, AUO94_09355.
Crotonoyl-CoA <=> (S)-3-Hydroxybutanoyl-CoA. (S)-3-Hydroxybutanoyl-CoA <=> Crotonoyl-CoA + H2O (R03026, EC 4.2.1.150). Catalysed by short-chain-enoyl-CoA hydratase: AUO94_02695, AUO94_11770.
(S)-3-Hydroxybutanoyl-CoA <=> Acetoacetyl-CoA. (S)-3-Hydroxybutanoyl-CoA + NAD+ <=> Acetoacetyl-CoA + NADH + H+ (R01975, EC 1.1.1.35). Catalysed by 3-hydroxyacyl-CoA dehydrogenase: AUO94_11525.
Acetoacetyl-CoA <=> Acetyl-CoA. 2 Acetyl-CoA <=> CoA + Acetoacetyl-CoA (R00238, EC 2.3.1.9). Catalysed by acetyl-CoA C-acetyltransferase: AUO94_03485, AUO94_06550, AUO94_13195.
(R)-3-Hydroxybutanoyl-CoA <=> Crotonoyl-CoA. (R)-3-Hydroxybutanoyl-CoA <=> Crotonoyl-CoA + H2O (R03027, EC 4.2.1.55). Catalysed by 3-hydroxybutyryl-CoA dehydratase: AUO94_10505.
(2S)-Ethylmalonyl-CoA <=> (2R)-Ethylmalonyl-CoA (R09979, EC 5.1.99.1). Catalysed by methylmalonyl-CoA/ethylmalonyl-CoA epimerase: AUO94_09215.
Pyruvate => Oxaloacetate. ATP + Pyruvate + HCO3- <=> ADP + Orthophosphate + Oxaloacetate (R00344, EC 6.4.1.1). Catalysed by pyruvate carboxylase: AUO94_05655.
Hydrogen peroxide => Oxygen. 2 Hydrogen peroxide <=> Oxygen + 2 H2O (R00009, EC 1.11.1.6). Catalysed by catalase: AUO94_02890, AUO94_15265, AUO94_15485.
Glycine => L-Serine. 5,10-Methylenetetrahydrofolate + Glycine + H2O <=> Tetrahydrofolate + L-Serine (R00945, EC 2.1.2.1). Catalysed by glycine hydroxymethyltransferase: AUO94_03600.
(S)-Malate <=> Pyruvate. (S)-Malate + NAD+ <=> Pyruvate + CO2 + NADH + H+ (R00214, EC 1.1.1.38). Catalysed by malate dehydrogenase (oxaloacetate-decarboxylating): AUO94_04690.
Acetate => Acetyl-CoA. ATP + Acetate + CoA <=> AMP + Diphosphate + Acetyl-CoA (R00235, EC 6.2.1.1). Catalysed by acetyl-CoA synthetase: AUO94_10660, AUO94_10725.
Formate + Tetrahydrofolate => 10-Formyltetrahydrofolate. Tetrahydrofolate + Formate + ATP <=> ADP + Orthophosphate + 10-Formyltetrahydrofolate (R00943, EC 6.3.4.3). Catalysed by formate--tetrahydrofolate ligase: AUO94_15460.
10-Formyltetrahydrofolate => 5,10-Methenyltetrahydrofolate. 5,10-Methenyltetrahydrofolate + H2O <=> 10-Formyltetrahydrofolate + H+ (R01655, EC 3.5.4.9). Catalysed by methylenetetrahydrofolate dehydrogenase (NADP+) / methenyltetrahydrofolate cyclohydrolase: AUO94_09335.
5,10-Methenyltetrahydrofolate => 5,10-Methylenetetrahydrofolate. 5,10-Methylenetetrahydrofolate + NADP+ <=> 5,10-Methenyltetrahydrofolate + NADPH (R01220, EC 1.5.1.5). Catalysed by methylenetetrahydrofolate dehydrogenase (NADP+) / methenyltetrahydrofolate cyclohydrolase: AUO94_09335.
Propanoyl-CoA => Propenoyl-CoA. Electron-transferring flavoprotein + Propanoyl-CoA <=> Reduced electron-transferring flavoprotein + Propenoyl-CoA (R04432, EC 1.3.8.1). Catalysed by butyryl-CoA dehydrogenase: AUO94_03500.
Oxaloacetate => Phosphoenolpyruvate. ATP + Oxaloacetate <=> ADP + Phosphoenolpyruvate + CO2 (R00341, EC 4.1.1.49). Catalysed by phosphoenolpyruvate carboxykinase (ATP): AUO94_11045.
D-Ribose 5-phosphate <=> 5-Phospho-alpha-D-ribose 1-diphosphate. ATP + D-Ribose 5-phosphate <=> AMP + 5-Phospho-alpha-D-ribose 1-diphosphate (R01049, EC 2.7.6.1). Catalysed by ribose-phosphate pyrophosphokinase: AUO94_01505, AUO94_16820.
2-Oxoglutarate <=> L-Glutamate. L-Glutamate + NADP+ + H2O <=> 2-Oxoglutarate + Ammonia + NADPH + H+ (R00248, EC 1.4.1.3). Catalysed by glutamate dehydrogenase (NAD(P)+): AUO94_15260.
Pyruvate => Acetyl-CoA. Pyruvate + CoA + NAD+ <=> Acetyl-CoA + CO2 + NADH + H+ (R00209, EC 1.2.1.104). Catalysed by pyruvate dehydrogenase E1 component subunit alpha: AUO94_05560; pyruvate dehydrogenase E1 component subunit beta: AUO94_05565; dihydrolipoyl dehydrogenase: AUO94_05575, AUO94_09260; pyruvate dehydrogenase E2 component (dihydrolipoyllysine-residue acetyltransferase): AUO94_05570.
Butanoyl-CoA => Crotonoyl-CoA. Butanoyl-CoA + FAD <=> FADH2 + Crotonoyl-CoA (R01175, EC 1.3.8.1). Catalysed by butyryl-CoA dehydrogenase: AUO94_03500.
(S)-3-Hydroxybutanoyl-CoA <=> Acetoacetyl-CoA. (S)-3-Hydroxybutanoyl-CoA + NADP+ <=> Acetoacetyl-CoA + NADPH + H+ (R01976, EC 1.1.1.157). Catalysed by 3-hydroxybutyryl-CoA dehydrogenase: AUO94_03490.
2-Oxoglutarate => Succinyl-CoA. 2-Oxoglutarate + CoA + NAD+ <=> Succinyl-CoA + CO2 + NADH + H+ (R08549, EC 1.2.1.105). Catalysed by 2-oxoglutarate dehydrogenase E1 component: AUO94_07895; dihydrolipoyl dehydrogenase: AUO94_05575, AUO94_09260; 2-oxoglutarate dehydrogenase E2 component (dihydrolipoamide succinyltransferase): AUO94_07900.
alpha-D-Glucose 6-phosphate <=> beta-D-Fructose 6-phosphate (R02740, EC 5.3.1.9). Catalysed by glucose-6-phosphate isomerase: AUO94_12720.
L-Serine => Ammonia + Pyruvate. L-Serine <=> Pyruvate + Ammonia (R00220, EC 4.3.1.17, 4.3.1.19). Catalysed by L-serine dehydratase: AUO94_06075, AUO94_06080; threonine dehydratase: AUO94_09055.
Formate => CO2. Formate + NAD+ <=> H+ + CO2 + NADH (R00519, EC 1.17.1.9). Catalysed by formate dehydrogenase major subunit: AUO94_08280.
D-Gluconic acid => 6-Phospho-D-gluconate. ATP + D-Gluconic acid <=> ADP + 6-Phospho-D-gluconate (R01737, EC 2.7.1.12). Catalysed by gluconokinase: AUO94_01025.
Formaldehyde => Formate. S-Formylglutathione + H2O <=> Formate + Glutathione (R00527, EC 3.1.2.12). Catalysed by S-formylglutathione hydrolase: AUO94_07525.
Formaldehyde => Formate. Formaldehyde + NAD+ + H2O <=> Formate + NADH + H+ (R00604, EC 1.2.1.46). Catalysed by glutathione-independent formaldehyde dehydrogenase: AUO94_00520.
Formaldehyde => Formate. S-(Hydroxymethyl)glutathione + NAD+ <=> S-Formylglutathione + NADH + H+ (R06983, EC 1.1.1.284). Catalysed by S-(hydroxymethyl)glutathione dehydrogenase / alcohol dehydrogenase: AUO94_03115, AUO94_07520.
Formamide => Formate + Ammonia. Formamide + H2O <=> Formate + Ammonia (R00524, EC 3.5.1.49). Catalysed by formamidase: AUO94_15405.

## Modules complete in this genome
Cysteine biosynthesis, serine => cysteine (M00021)
Citrate cycle, first carbon oxidation, oxaloacetate => 2-oxoglutarate (M00010)
Citrate cycle, second carbon oxidation, 2-oxoglutarate => oxaloacetate (M00011)
Glyoxylate cycle (M00012)
Glycolysis, core module involving three-carbon compounds (M00002)
PRPP biosynthesis, ribose-5P => PRPP (M00005)
Glycolysis (Embden-Meyerhof pathway), glucose => pyruvate (M00001)
Pentose phosphate pathway, non-oxidative phase, fructose-6P => ribose-5P (M00007)
Citrate cycle (TCA cycle, Krebs cycle) (M00009)
Glycine cleavage system (M00621)
Pyruvate oxidation, pyruvate => acetyl-CoA (M00307)
